Glycolysis / Gluconeogenesis in Escherichia coli (genome 562.47724)
Subsystem of BiGGr 562_47724, a genome-scale metabolic model of Escherichia coli (genome 562.47724). It holds 18 reactions and 32 genes.
The model file names no subsystems; reactions are grouped by the subsystem or pathway that their identifiers have in BiGG, VMH, KEGG or MetaCyc, so a group may be only a fragment of its pathway.

reaction | equation | compartment | EC | gene rule | PMID
Glucose-1-phosphatase | D-glucopyranose 1-phosphate(2-) + water → D-glucopyranose + hydrogenphosphate | cytosol | 3.1.3.10 | AGOBELDC_01546 or AGOBELDC_03135 or AGOBELDC_02934 | -
hexokinase (D-glucose:ATP) | ATP(4-) + D-glucopyranose → ADP(3-) + D-glucopyranose 6-phosphate(2-) + hydron | cytosol | 2.7.1.1, 2.7.1.2 | AGOBELDC_01624 | -
pyruvate kinase | ADP(3-) + hydron + phosphonatoenolpyruvate → ATP(4-) + pyruvate | cytosol | 2.7.1.40 | AGOBELDC_00951 or AGOBELDC_00781 | -
glucose-1-phosphate adenylyltransferase | ATP(4-) + D-glucopyranose 1-phosphate(2-) + hydron → ADP alpha-D-glucoside(2-) + diphosphate(3-) | cytosol | 2.7.7.27 | AGOBELDC_02650 | -
phosphoenolpyruvate synthase | ATP(4-) + water + pyruvate → adenosine 5'-monophosphate(2-) + 2 hydron + phosphonatoenolpyruvate + hydrogenphosphate | cytosol | 2.7.9.2 | AGOBELDC_00807 | -
glyceraldehyde-3-phosphate dehydrogenase | glyceraldehyde 3-phosphate(2-) + NAD(1-) + hydrogenphosphate ⇌ 3-phosphonato-D-glyceroyl phosphate(4-) + hydron + NADH(2-) | cytosol | 1.2.1.12, 1.2.1.59 | AGOBELDC_00882 or AGOBELDC_00585 | -
phosphoglycerate kinase | 3-phosphonato-D-glycerate(3-) + ATP(4-) ⇌ 3-phosphonato-D-glyceroyl phosphate(4-) + ADP(3-) | cytosol | 2.7.2.3 | AGOBELDC_02117 | -
enolase | 2-phosphonato-D-glycerate(3-) ⇌ water + phosphonatoenolpyruvate | cytosol | 4.2.1.11 | AGOBELDC_01957 | -
phosphofructokinase | ATP(4-) + beta-D-fructofuranose 6-phosphate(2-) → ADP(3-) + beta-D-fructofuranose 1,6-bisphosphate(4-) + hydron | cytosol | 2.7.1.11 | AGOBELDC_03171 or AGOBELDC_00827 | -
fructose-bisphosphatase | beta-D-fructofuranose 1,6-bisphosphate(4-) + water → beta-D-fructofuranose 6-phosphate(2-) + hydrogenphosphate | cytosol | 3.1.3.11 | AGOBELDC_03536 or AGOBELDC_03180 or AGOBELDC_02126 or AGOBELDC_02934 | -
glucose-6-phosphate isomerase | D-glucopyranose 6-phosphate(2-) ⇌ beta-D-fructofuranose 6-phosphate(2-) | cytosol | 5.3.1.9 | AGOBELDC_03291 | -
fructose 6-phosphate aldolase | beta-D-fructofuranose 6-phosphate(2-) ⇌ dihydroxyacetone + glyceraldehyde 3-phosphate(2-) | cytosol | 4.1.2 | AGOBELDC_04570 or AGOBELDC_03203 | -
fructose-bisphosphate aldolase | beta-D-fructofuranose 1,6-bisphosphate(4-) ⇌ glycerone phosphate(2-) + glyceraldehyde 3-phosphate(2-) | cytosol | 4.1.2.13 | AGOBELDC_02116 or AGOBELDC_01351 | -
triose-phosphate isomerase | glycerone phosphate(2-) ⇌ glyceraldehyde 3-phosphate(2-) | cytosol | 5.3.1.1 | AGOBELDC_03174 | -
pyruvate dehydrogenase | coenzyme A(4-) + NAD(1-) + pyruvate → acetyl-CoA(4-) + carbon dioxide + NADH(2-) | cytosol | 1.2.1, 1.2.1.51, 1.2.4.1 | AGOBELDC_03880 and AGOBELDC_03881 and AGOBELDC_03879 | -
glucose-6-phosphate phosphatase | D-glucopyranose 6-phosphate(2-) + water → D-glucopyranose + hydrogenphosphate | cytosol | 3.1.3.58, 3.1.3.9 | AGOBELDC_04567 or AGOBELDC_03063 or AGOBELDC_01546 | -
Glucose-1-phosphatase | D-glucopyranose 1-phosphate(2-) + water → D-glucopyranose + hydrogenphosphate | periplasm | 3.1.3.10 | AGOBELDC_00144 or AGOBELDC_04148 | -
phosphoglycerate mutase | 2-phosphonato-D-glycerate(3-) ⇌ 3-phosphonato-D-glycerate(3-) | cytosol | 5.4.2.1, 5.4.2.11, 5.4.2.12 | AGOBELDC_04501 or AGOBELDC_02843 | -

Genes: AGOBELDC_03536, AGOBELDC_03180, AGOBELDC_02126, AGOBELDC_02934, AGOBELDC_02650, AGOBELDC_00951, AGOBELDC_00781, AGOBELDC_01546, AGOBELDC_03135, AGOBELDC_01957, AGOBELDC_02116, AGOBELDC_01351, AGOBELDC_00807, AGOBELDC_03291, AGOBELDC_02117, AGOBELDC_04570, AGOBELDC_03203, AGOBELDC_00882, AGOBELDC_00585, AGOBELDC_01624, AGOBELDC_03880, AGOBELDC_03881, AGOBELDC_03879, AGOBELDC_04567, AGOBELDC_03063, AGOBELDC_00144, AGOBELDC_04148, AGOBELDC_03171, AGOBELDC_00827, AGOBELDC_04501, AGOBELDC_02843, AGOBELDC_03174